The Consensus Genome-Scale Metabolic Model of Yeast (hongzhonglu/digital_cell_course): Citrate cycle (TCA cycle)
Organism: Saccharomyces cerevisiae S288C
13 reactions and 22 genes.

reaction | equation | compartment | EC | gene rule | PMID
r_0452: fumarase, cytoplasmic | fumarate + H2O ⇌ (S)-malate | cytoplasm | 4.2.1.2 | FUM1 [YPL262W] | 11585823, 20231875
r_0714: malate dehydrogenase, cytoplasmic | (S)-malate + NAD ⇌ H+ + NADH + oxaloacetate | cytoplasm | 1.1.1.37 | MDH2 [YOL126C] | 11914276
r_0658: isocitrate dehydrogenase (NAD+) | isocitrate + NAD → 2-oxoglutarate + carbon dioxide + NADH | mitochondrion | 1.1.1.41 | IDH1 [YNL037C] and IDH2 [YOR136W] | 1644826
r_0832: oxoglutarate dehydrogenase (lipoamide) | 2-oxoglutarate + H+ + lipoamide → carbon dioxide + S(8)-succinyldihydrolipoamide | mitochondrion | 1.2.4.2, 1.8.1.4, 2.3.1.61 | (KGD2 [YDR148C] and LPD1 [YFL018C] and KGD1 [YIL125W] and KGD4 [YFR049W]) or (KGD2 [YDR148C] and LPD1 [YFL018C] and KGD1 [YIL125W]) | 10224250
r_0831: oxoglutarate dehydrogenase (dihydrolipoamide S-succinyltransferase) | coenzyme A + S(8)-succinyldihydrolipoamide → dihydrolipoamide + succinyl-CoA | mitochondrion | 1.2.4.2, 1.8.1.4, 2.3.1.61 | (KGD2 [YDR148C] and LPD1 [YFL018C] and KGD1 [YIL125W] and KGD4 [YFR049W]) or (KGD2 [YDR148C] and LPD1 [YFL018C] and KGD1 [YIL125W]) | 2178788
r_1022: succinate-CoA ligase (ADP-forming) | ADP + phosphate + succinyl-CoA → ATP + coenzyme A + succinate | mitochondrion | 6.2.1.5 | LSC2 [YGR244C] and LSC1 [YOR142W] | 9874242
r_0454: fumarate reductase | FADH2 + fumarate ⇌ FAD + H+ + succinate | mitochondrion | 1.3.1.6 | FRD1 [YEL047C] | 22672422, 8946166, 9587404
r_1021: succinate dehydrogenase (ubiquinone-6) | succinate + ubiquinone-6 ⇌ fumarate + ubiquinol-6 | mitochondrion | 1.3.5.1 | (SDH4 [YDR178W] and SDH9 [YJL045W] and SDH3 [YKL141W] and SDH2 [YLL041C]) or (SDH4 [YDR178W] and SDH3 [YKL141W] and SDH1 [YKL148C] and SDH2 [YLL041C]) or (SHH4 [YLR164W] and SDH9 [YJL045W] and SDH3 [YKL141W] and SDH2 [YLL041C]) | 9929002
r_0451: fumarase | fumarate + H2O ⇌ (S)-malate | mitochondrion | 4.2.1.2 | FUM1 [YPL262W] | 9627400
r_0713: malate dehydrogenase | (S)-malate + NAD ⇌ H+ + NADH + oxaloacetate | mitochondrion | 1.1.1.37 | MDH1 [YKL085W] | 9175438
r_0300: citrate synthase | acetyl-CoA + H2O + oxaloacetate → citrate + coenzyme A + H+ | mitochondrion | 2.3.3.1 | CIT1 [YNR001C] or CIT3 [YPR001W] | 9140965
r_0715: malate dehydrogenase, peroxisomal | (S)-malate + NAD ⇌ H+ + NADH + oxaloacetate | peroxisome | 1.1.1.37 | MDH3 [YDL078C] | 9175438
r_2131: isocitrate dehydrogenase | isocitrate + NADP(+) → 2-oxoglutarate + carbon dioxide + NADPH | mitochondrion | 1.1.1.42 | IDP1 [YDL066W] | 1989987, 8099357

Genes: CIT1, CIT3, FUM1, FRD1, IDH1, IDH2, MDH1, MDH2, MDH3, KGD2, LPD1, KGD1, KGD4, SDH4, SDH9, SDH3, SDH2, SDH1, SHH4, LSC2, LSC1, IDP1